One subsystem of Path2Models BMID000000141414, a genome-scale metabolic model of Legionella pneumophila serogroup 1 (strain 2300/99 Alcoy): 25 reactions and 53 genes.
The model assigns no subsystems; reactions are grouped by the KEGG pathway of their KEGG reaction, so a group may be only a fragment of its pathway. Arrows are two-way because the pipeline did not curate directions.

- (6S)-5,6,7,8-tetrahydrofolate + N-formylmethionyl-tRNA(fMet) ⇌ 10-formyltetrahydrofolate(2-) + Met-tRNA(Met) in the intracellular. 10-Formyltetrahydrofolate:L-methionyl-tRNA N-formyltransferase (EC 2.1.2.9), encoded by lpa_03797. KEGG R03940.
- H(+) + diphosphate(3-) + AMP + Met-tRNA(Met) ⇌ ATP + L-methionine zwitterion + tRNA(Met) in the intracellular. L-Methionine:tRNAMet ligase (AMP-forming) (EC 6.1.1.10), encoded by lpa_04190 or MetaCyc_GHRR_3085_MONOMER. KEGG R03659.
- H(+) + ATP + L-cysteine zwitterion + tRNA(Cys) ⇌ diphosphate(3-) + AMP + L-cysteinyl-tRNA(Cys) in the intracellular. L-Cysteine:tRNA(Cys) ligase (AMP-forming) (EC 6.1.1.16), encoded by lpa_01946 or MetaCyc_GHRR_1421_MONOMER. KEGG R03650.
- ATP + L-glutamate + tRNA(Glu) ⇌ diphosphate(3-) + AMP + L-glutamyl-tRNA(Glu) in the intracellular. L-glutamate:tRNA(Glu) ligase (AMP-forming) (EC 6.1.1.17, 6.1.1.24), encoded by lpa_02766 or MetaCyc_GHRR_2041_MONOMER. KEGG R05578.
- H2O + ATP + L-glutamine zwitterion + L-glutamyl-tRNA(Glu) ⇌ 2 H(+) + ADP + L-glutamate + Gln-tRNA(Gln) + phosphate in the intracellular. Glu-tRNA(Gln):L-glutamine amido-ligase(ADP-forming) (EC 6.3.5.7), encoded by lpa_02517 or lpa_02519 or lpa_02520. KEGG R03905.
- H(+) + diphosphate(3-) + AMP + Gln-tRNA(Gln) ⇌ ATP + L-glutamine zwitterion + tRNA(Gln) in the intracellular. L-Glutamine:tRNA(Gln) ligase (AMP-forming) (EC 6.1.1.18), encoded by lpa_01945 or MetaCyc_GHRR_1420_MONOMER. KEGG R03652.
- H2O + ATP + L-glutamine zwitterion + L-aspartyl-tRNA(Asn) ⇌ 2 H(+) + ADP + L-glutamate + Asn-tRNA(Asn) + phosphate in the intracellular. Asp-tRNA(Asn):L-glutamine amido-ligase (ADP-forming) (EC 6.3.5.6), encoded by lpa_02517 or lpa_02519 or lpa_02520 or MetaCyc_GHRR_1854_MONOMER or MetaCyc_GHRR_1855_MONOMER or MetaCyc_GHRR_1856_MONOMER. KEGG R04212.
- H(+) + diphosphate(3-) + AMP + Asn-tRNA(Asn) ⇌ L-asparagine zwitterion + ATP + tRNA(Asn) in the intracellular. L-Asparagine:tRNA(Asn) ligase (AMP-forming) (EC 6.1.1.22), encoded by lpa_03281 or MetaCyc_GHRR_2416_MONOMER. KEGG R03648.
- ATP + L-aspartate(1-) + tRNA(Asn) ⇌ diphosphate(3-) + AMP + L-aspartyl-tRNA(Asn) in the intracellular. L-Aspartate:tRNAAsp ligase (AMP-forming) (EC 6.1.1.-, 6.1.1.23), encoded by MetaCyc_GHRR_2416_MONOMER. KEGG R03647.
- ATP + L-aspartate(1-) + tRNA(Asp) ⇌ diphosphate(3-) + AMP + L-aspartyl-tRNA(Asn) in the intracellular. L-Aspartate:tRNA(Asp) ligase (AMP-forming) (EC 6.1.1.12, 6.1.1.23), encoded by lpa_02151 or MetaCyc_GHRR_1583_MONOMER. KEGG R05577.
- H(+) + diphosphate(3-) + AMP + L-isoleucyl-tRNA(Ile) ⇌ L-isoleucine zwitterion + ATP + tRNA(Ile) in the intracellular. L-Isoleucine:tRNA(Ile) ligase (AMP-forming) (EC 6.1.1.5), encoded by lpa_01412 or MetaCyc_GHRR_1043_MONOMER. KEGG R03656.
- H(+) + diphosphate(3-) + AMP + L-histidyl-tRNA(His) ⇌ L-histidine zwitterion + ATP + tRNA(His) in the intracellular. L-Histidine:tRNA(His) ligase (AMP-forming) (EC 6.1.1.21), encoded by lpa_02245 or MetaCyc_GHRR_1653_MONOMER. KEGG R03655.
- H(+) + diphosphate(3-) + AMP + L-phenylalanyl-tRNA(Phe) ⇌ ATP + tRNA(Phe) + L-phenylalanine in the intracellular. L-Phenylalanine:tRNA(Ala) ligase (AMP-forming) (EC 6.1.1.20), encoded by lpa_03953 or lpa_03954 or MetaCyc_GHRR_2906_MONOMER or MetaCyc_GHRR_2907_MONOMER. KEGG R03660.
- 2 H(+) + diphosphate(3-) + AMP + Arg-tRNA(Arg) ⇌ ATP + L-argininium(1+) + tRNA(Arg) in the intracellular. L-Arginine:tRNA(Arg) ligase (AMP-forming) (EC 6.1.1.19), encoded by lpa_02964 or MetaCyc_GHRR_2184_MONOMER. KEGG R03646.
- H(+) + diphosphate(3-) + AMP + glycyl-tRNA(Gly) ⇌ glycine + ATP + tRNA(Gly) in the intracellular. glycine:tRNA(Gly) ligase (AMP-forming) (EC 6.1.1.14), encoded by lpa_02658 or lpa_02659 or MetaCyc_GHRR_1961_MONOMER or MetaCyc_GHRR_1962_MONOMER. KEGG R03654.
- H(+) + diphosphate(3-) + AMP + L-seryl-tRNA(Ser) ⇌ ATP + L-serine + tRNA(Ser) in the intracellular. L-Serine:tRNA(Ser) ligase (AMP-forming) (EC 6.1.1.11), encoded by lpa_00771 or MetaCyc_GHRR_576_MONOMER. KEGG R03662.
- H(+) + ATP + L-serine + tRNA(Sec) ⇌ diphosphate(3-) + AMP + L-seryl-tRNA(Sec) in the intracellular. L-serine:tRNASec ligase (AMP-forming) (EC 6.1.1.11), encoded by lpa_00771 or MetaCyc_GHRR_576_MONOMER. KEGG R08218.
- H(+) + diphosphate(3-) + AMP + L-valyl-tRNA(Val) ⇌ L-valine zwitterion + ATP + tRNA(Val) in the intracellular. L-Valine:tRNAVal ligase (AMP-forming) (EC 6.1.1.9), encoded by lpa_01115 or MetaCyc_GHRR_828_MONOMER. KEGG R03665.
- H(+) + diphosphate(3-) + AMP + Ala-tRNA(Ala) ⇌ ATP + L-alanine zwitterion + tRNA(Ala) in the intracellular. L-Alanine:tRNA(Ala) ligase (AMP-forming) (EC 6.1.1.7), encoded by lpa_02602 or MetaCyc_GHRR_1921_MONOMER. KEGG R03038.
- H(+) + ATP + L-lysinium(1+) + MNXM95609 ⇌ diphosphate(3-) + AMP + L-lysyl-tRNA(Lys) in the intracellular. L-Lysine:tRNALys ligase (AMP-forming) (EC 6.1.1.6), encoded by lpa_00952 or lpa_02571 or MetaCyc_GHRR_713_MONOMER or MetaCyc_GHRR_1897_MONOMER. KEGG R03658.
- H(+) + diphosphate(3-) + AMP + Leu-tRNA(Leu) ⇌ L-leucine zwitterion + ATP + tRNA(Leu) in the intracellular. L-Leucine:tRNA(Leu) ligase (AMP-forming) (EC 6.1.1.4), encoded by lpa_01990 or MetaCyc_GHRR_1454_MONOMER. KEGG R03657.
- H(+) + diphosphate(3-) + AMP + L-threonyl-tRNA(Thr) ⇌ L-threonine zwitterion + ATP + tRNA(Thr) in the intracellular. L-Threonine:tRNA(Thr) ligase (AMP-forming) (EC 6.1.1.3), encoded by lpa_03958 or MetaCyc_GHRR_2911_MONOMER. KEGG R03663.
- H(+) + diphosphate(3-) + AMP + L-tryptophyl-tRNA(Trp) ⇌ ATP + tRNA(Trp) + L-tryptophan zwitterion in the intracellular. L-Tryptophan -tRNA(Trp) ligase (AMP-forming) (EC 6.1.1.2), encoded by lpa_02111 or MetaCyc_GHRR_1551_MONOMER. KEGG R03664.
- H(+) + diphosphate(3-) + AMP + L-tyrosyl-tRNA(Tyr) ⇌ ATP + L-tyrosine zwitterion + tRNA(Tyr) in the intracellular. L-Tyrosine:tRNA(Tyr) ligase (AMP-forming) (EC 6.1.1.1), encoded by lpa_00901 or MetaCyc_GHRR_673_MONOMER. KEGG R02918.
- H(+) + diphosphate(3-) + AMP + L-prolyl-tRNA(Pro) ⇌ L-proline + ATP + tRNA(Pro) in the intracellular. L-proline:tRNA(Pro) ligase (AMP-forming) (EC 6.1.1.15), encoded by lpa_01081 or MetaCyc_GHRR_803_MONOMER. KEGG R03661.

Genes: lpa_03797, lpa_02766, MetaCyc_GHRR_2041_MONOMER, lpa_01412, MetaCyc_GHRR_1043_MONOMER, lpa_03281, MetaCyc_GHRR_2416_MONOMER, lpa_02245, MetaCyc_GHRR_1653_MONOMER, lpa_03953, lpa_03954, MetaCyc_GHRR_2906_MONOMER, MetaCyc_GHRR_2907_MONOMER, lpa_02964, MetaCyc_GHRR_2184_MONOMER, lpa_01945, MetaCyc_GHRR_1420_MONOMER, lpa_01946, MetaCyc_GHRR_1421_MONOMER, lpa_02658, lpa_02659, MetaCyc_GHRR_1961_MONOMER, MetaCyc_GHRR_1962_MONOMER, lpa_02151, MetaCyc_GHRR_1583_MONOMER, lpa_00771, MetaCyc_GHRR_576_MONOMER, lpa_04190, MetaCyc_GHRR_3085_MONOMER, lpa_01115, MetaCyc_GHRR_828_MONOMER, lpa_02602, MetaCyc_GHRR_1921_MONOMER, lpa_00952, lpa_02571, MetaCyc_GHRR_713_MONOMER, MetaCyc_GHRR_1897_MONOMER, lpa_01990, MetaCyc_GHRR_1454_MONOMER, lpa_03958, MetaCyc_GHRR_2911_MONOMER, lpa_02111, MetaCyc_GHRR_1551_MONOMER, lpa_00901, MetaCyc_GHRR_673_MONOMER, lpa_01081, MetaCyc_GHRR_803_MONOMER, lpa_02517, lpa_02519, lpa_02520, MetaCyc_GHRR_1854_MONOMER, MetaCyc_GHRR_1855_MONOMER, MetaCyc_GHRR_1856_MONOMER

Subsystem: Aminoacyl-tRNA biosynthesis